Pathway: Metabolic pathways - Bifidobacterium pseudocatenulatum (part 1 of 4)
KEGG pathway bpsc01100
Organism: Bifidobacterium pseudocatenulatum (Prokaryotes > Bacteria > Actinomycetota > Bifidobacterium)
Derived from the reference map by orthology, which does not show that the pathway is active here.
Class: Pathway map

## Fatty acid biosynthesis, elongation (module M00083, complete in this genome)
1. Acetyl-[acyl-carrier protein] + Malonyl-[acyl-carrier protein] <=> Acetoacetyl-[acp]. Acetyl-[acyl-carrier protein] + Malonyl-[acyl-carrier protein] <=> Acetoacetyl-[acp] + CO2 + Acyl-carrier protein (R04355, EC 2.3.1.-). Catalysed by fatty acid synthase, bacteria type: BBPC_0268.
2. Acetoacetyl-[acp] <=> (3R)-3-Hydroxybutanoyl-[acyl-carrier protein]. (3R)-3-Hydroxybutanoyl-[acyl-carrier protein] + NADP+ <=> Acetoacetyl-[acp] + NADPH + H+ (R04533, EC 1.1.1.100, 2.3.1.-). Catalysed by 3-oxoacyl-[acyl-carrier protein] reductase: BBPC_0847; fatty acid synthase, bacteria type: BBPC_0268.
3. (3R)-3-Hydroxybutanoyl-[acyl-carrier protein] <=> But-2-enoyl-[acyl-carrier protein]. (3R)-3-Hydroxybutanoyl-[acyl-carrier protein] <=> But-2-enoyl-[acyl-carrier protein] + H2O (R04428, EC 2.3.1.-). Catalysed by fatty acid synthase, bacteria type: BBPC_0268.
4. But-2-enoyl-[acyl-carrier protein] <=> Butyryl-[acp]. Butyryl-[acp] + NAD+ <=> But-2-enoyl-[acyl-carrier protein] + NADH + H+ (R04429, EC 2.3.1.-). Catalysed by fatty acid synthase, bacteria type: BBPC_0268.
5. Butyryl-[acp] + Malonyl-[acyl-carrier protein] <=> 3-Oxohexanoyl-[acp]. Butyryl-[acp] + Malonyl-[acyl-carrier protein] <=> 3-Oxohexanoyl-[acp] + CO2 + Acyl-carrier protein (R04952, EC 2.3.1.-). Catalysed by fatty acid synthase, bacteria type: BBPC_0268.
6. 3-Oxohexanoyl-[acp] <=> (3R)-3-Hydroxyhexanoyl-[acyl-carrier protein]. (3R)-3-Hydroxyhexanoyl-[acyl-carrier protein] + NADP+ <=> 3-Oxohexanoyl-[acp] + NADPH + H+ (R04953, EC 1.1.1.100, 2.3.1.-). Catalysed by 3-oxoacyl-[acyl-carrier protein] reductase: BBPC_0847; fatty acid synthase, bacteria type: BBPC_0268.
7. (3R)-3-Hydroxyhexanoyl-[acyl-carrier protein] <=> trans-Hex-2-enoyl-[acp]. (3R)-3-Hydroxyhexanoyl-[acyl-carrier protein] <=> trans-Hex-2-enoyl-[acp] + H2O (R04954, EC 2.3.1.-). Catalysed by fatty acid synthase, bacteria type: BBPC_0268.
8. trans-Hex-2-enoyl-[acp] <=> Hexanoyl-[acp]. Hexanoyl-[acp] + NAD+ <=> trans-Hex-2-enoyl-[acp] + NADH + H+ (R04955, EC 2.3.1.-). Catalysed by fatty acid synthase, bacteria type: BBPC_0268.
9. Hexanoyl-[acp] + Malonyl-[acyl-carrier protein] <=> 3-Oxooctanoyl-[acp]. Hexanoyl-[acp] + Malonyl-[acyl-carrier protein] <=> 3-Oxooctanoyl-[acp] + CO2 + Acyl-carrier protein (R04957, EC 2.3.1.-). Catalysed by fatty acid synthase, bacteria type: BBPC_0268.
10. 3-Oxooctanoyl-[acp] <=> (3R)-3-Hydroxyoctanoyl-[acyl-carrier protein]. (3R)-3-Hydroxyoctanoyl-[acyl-carrier protein] + NADP+ <=> 3-Oxooctanoyl-[acp] + NADPH + H+ (R04536, EC 1.1.1.100, 2.3.1.-). Catalysed by 3-oxoacyl-[acyl-carrier protein] reductase: BBPC_0847; fatty acid synthase, bacteria type: BBPC_0268.
11. (3R)-3-Hydroxyoctanoyl-[acyl-carrier protein] <=> trans-Oct-2-enoyl-[acp]. (3R)-3-Hydroxyoctanoyl-[acyl-carrier protein] <=> trans-Oct-2-enoyl-[acp] + H2O (R04537, EC 2.3.1.-). Catalysed by fatty acid synthase, bacteria type: BBPC_0268.
12. trans-Oct-2-enoyl-[acp] <=> Octanoyl-[acp]. Octanoyl-[acp] + NAD+ <=> trans-Oct-2-enoyl-[acp] + NADH + H+ (R04958, EC 2.3.1.-). Catalysed by fatty acid synthase, bacteria type: BBPC_0268.
13. Octanoyl-[acp] + Malonyl-[acyl-carrier protein] <=> 3-Oxodecanoyl-[acp]. Octanoyl-[acp] + Malonyl-[acyl-carrier protein] <=> 3-Oxodecanoyl-[acp] + CO2 + Acyl-carrier protein (R04960, EC 2.3.1.-). Catalysed by fatty acid synthase, bacteria type: BBPC_0268.
14. 3-Oxodecanoyl-[acp] <=> (3R)-3-Hydroxydecanoyl-[acyl-carrier protein]. (3R)-3-Hydroxydecanoyl-[acyl-carrier protein] + NADP+ <=> 3-Oxodecanoyl-[acp] + NADPH (R04534, EC 1.1.1.100, 2.3.1.-). Catalysed by 3-oxoacyl-[acyl-carrier protein] reductase: BBPC_0847; fatty acid synthase, bacteria type: BBPC_0268.
15. (3R)-3-Hydroxydecanoyl-[acyl-carrier protein] <=> trans-Dec-2-enoyl-[acp]. (3R)-3-Hydroxydecanoyl-[acyl-carrier protein] <=> trans-Dec-2-enoyl-[acp] + H2O (R04535, EC 2.3.1.-). Catalysed by fatty acid synthase, bacteria type: BBPC_0268.
16. trans-Dec-2-enoyl-[acp] <=> Decanoyl-[acp]. Decanoyl-[acp] + NAD+ <=> trans-Dec-2-enoyl-[acp] + NADH + H+ (R04961, EC 2.3.1.-). Catalysed by fatty acid synthase, bacteria type: BBPC_0268.
17. Decanoyl-[acp] + Malonyl-[acyl-carrier protein] <=> 3-Oxododecanoyl-[acp]. Decanoyl-[acp] + Malonyl-[acyl-carrier protein] <=> 3-Oxododecanoyl-[acp] + CO2 + Acyl-carrier protein (R04963, EC 2.3.1.-). Catalysed by fatty acid synthase, bacteria type: BBPC_0268.
18. 3-Oxododecanoyl-[acp] <=> (3R)-3-Hydroxydodecanoyl-[acyl-carrier protein]. (3R)-3-Hydroxydodecanoyl-[acyl-carrier protein] + NADP+ <=> 3-Oxododecanoyl-[acp] + NADPH + H+ (R04964, EC 1.1.1.100, 2.3.1.-). Catalysed by 3-oxoacyl-[acyl-carrier protein] reductase: BBPC_0847; fatty acid synthase, bacteria type: BBPC_0268.
19. (3R)-3-Hydroxydodecanoyl-[acyl-carrier protein] <=> trans-Dodec-2-enoyl-[acp]. (3R)-3-Hydroxydodecanoyl-[acyl-carrier protein] <=> trans-Dodec-2-enoyl-[acp] + H2O (R04965, EC 2.3.1.-). Catalysed by fatty acid synthase, bacteria type: BBPC_0268.
20. trans-Dodec-2-enoyl-[acp] <=> Dodecanoyl-[acyl-carrier protein]. Dodecanoyl-[acyl-carrier protein] + NAD+ <=> trans-Dodec-2-enoyl-[acp] + NADH + H+ (R04724, EC 2.3.1.-). Catalysed by fatty acid synthase, bacteria type: BBPC_0268.
21. Dodecanoyl-[acyl-carrier protein] + Malonyl-[acyl-carrier protein] <=> 3-Oxotetradecanoyl-[acp]. Dodecanoyl-[acyl-carrier protein] + Malonyl-[acyl-carrier protein] <=> 3-Oxotetradecanoyl-[acp] + CO2 + Acyl-carrier protein (R04726, EC 2.3.1.-). Catalysed by fatty acid synthase, bacteria type: BBPC_0268.
22. 3-Oxotetradecanoyl-[acp] <=> (3R)-3-Hydroxytetradecanoyl-[acyl-carrier protein]. (3R)-3-Hydroxytetradecanoyl-[acyl-carrier protein] + NADP+ <=> 3-Oxotetradecanoyl-[acp] + NADPH + H+ (R04566, EC 1.1.1.100, 2.3.1.-). Catalysed by 3-oxoacyl-[acyl-carrier protein] reductase: BBPC_0847; fatty acid synthase, bacteria type: BBPC_0268.
23. (3R)-3-Hydroxytetradecanoyl-[acyl-carrier protein] <=> trans-Tetradec-2-enoyl-[acp]. (3R)-3-Hydroxytetradecanoyl-[acyl-carrier protein] <=> trans-Tetradec-2-enoyl-[acp] + H2O (R04568, EC 2.3.1.-). Catalysed by fatty acid synthase, bacteria type: BBPC_0268.
24. trans-Tetradec-2-enoyl-[acp] <=> Tetradecanoyl-[acp]. Tetradecanoyl-[acp] + NAD+ <=> trans-Tetradec-2-enoyl-[acp] + NADH + H+ (R04966, EC 2.3.1.-). Catalysed by fatty acid synthase, bacteria type: BBPC_0268.
25. Tetradecanoyl-[acp] + Malonyl-[acyl-carrier protein] <=> 3-Oxohexadecanoyl-[acp]. Tetradecanoyl-[acp] + Malonyl-[acyl-carrier protein] <=> 3-Oxohexadecanoyl-[acp] + CO2 + Acyl-carrier protein (R04968, EC 2.3.1.-). Catalysed by fatty acid synthase, bacteria type: BBPC_0268.
26. 3-Oxohexadecanoyl-[acp] <=> (3R)-3-Hydroxypalmitoyl-[acyl-carrier protein]. (3R)-3-Hydroxypalmitoyl-[acyl-carrier protein] + NADP+ <=> 3-Oxohexadecanoyl-[acp] + NADPH + H+ (R04543, EC 1.1.1.100, 2.3.1.-). Catalysed by 3-oxoacyl-[acyl-carrier protein] reductase: BBPC_0847; fatty acid synthase, bacteria type: BBPC_0268.
27. (3R)-3-Hydroxypalmitoyl-[acyl-carrier protein] <=> trans-Hexadec-2-enoyl-[acp]. (3R)-3-Hydroxypalmitoyl-[acyl-carrier protein] <=> trans-Hexadec-2-enoyl-[acp] + H2O (R04544, EC 2.3.1.-). Catalysed by fatty acid synthase, bacteria type: BBPC_0268.
28. trans-Hexadec-2-enoyl-[acp] <=> Hexadecanoyl-[acp]. Hexadecanoyl-[acp] + NAD+ <=> trans-Hexadec-2-enoyl-[acp] + NADH + H+ (R04969, EC 2.3.1.-). Catalysed by fatty acid synthase, bacteria type: BBPC_0268.

## Pentose phosphate pathway (Pentose phosphate cycle) (module M00004, complete in this genome)
1. beta-D-Glucose 6-phosphate <=> D-Glucono-1,5-lactone 6-phosphate. beta-D-Glucose 6-phosphate + NADP+ <=> D-Glucono-1,5-lactone 6-phosphate + NADPH + H+ (R02736, EC 1.1.1.363, 1.1.1.49). Catalysed by glucose-6-phosphate 1-dehydrogenase: BBPC_0710. Alternatively: beta-D-Glucose 6-phosphate + NAD+ <=> D-Glucono-1,5-lactone 6-phosphate + NADH + H+ (R10907, EC 1.1.1.363). Catalysed by glucose-6-phosphate 1-dehydrogenase: BBPC_0710.
2. D-Glucono-1,5-lactone 6-phosphate <=> 6-Phospho-D-gluconate. D-Glucono-1,5-lactone 6-phosphate + H2O <=> 6-Phospho-D-gluconate (R02035, EC 3.1.1.31). Catalysed by 6-phosphogluconolactonase: BBPC_0712.
3. 6-Phospho-D-gluconate <=> D-Ribulose 5-phosphate. 6-Phospho-D-gluconate + NADP+ <=> D-Ribulose 5-phosphate + CO2 + NADPH + H+ (R01528, EC 1.1.1.44). Catalysed by 6-phosphogluconate dehydrogenase: BBPC_0207, BBPC_0707. Alternatively: 6-Phospho-D-gluconate + NAD+ <=> D-Ribulose 5-phosphate + CO2 + NADH + H+ (R10221, EC 1.1.1.343). Catalysed by 6-phosphogluconate dehydrogenase: BBPC_0207, BBPC_0707.
4. D-Ribulose 5-phosphate <=> D-Xylulose 5-phosphate (R01529, EC 5.1.3.1). Catalysed by ribulose-phosphate 3-epimerase: BBPC_0984.
5. From the product of step 3: D-Ribulose 5-phosphate <=> D-Ribose 5-phosphate. D-Ribose 5-phosphate <=> D-Ribulose 5-phosphate (R01056, EC 5.3.1.6). Catalysed by ribose 5-phosphate isomerase A: BBPC_0376.
6. D-Ribose 5-phosphate + D-Xylulose 5-phosphate <=> Sedoheptulose 7-phosphate + D-Glyceraldehyde 3-phosphate. Sedoheptulose 7-phosphate + D-Glyceraldehyde 3-phosphate <=> D-Ribose 5-phosphate + D-Xylulose 5-phosphate (R01641, EC 2.2.1.1). Catalysed by transketolase: BBPC_0945.
7. Sedoheptulose 7-phosphate + D-Glyceraldehyde 3-phosphate <=> D-Erythrose 4-phosphate + D-Fructose 6-phosphate (R08575, EC 2.2.1.2). Catalysed by transaldolase: BBPC_0944.
8. D-Erythrose 4-phosphate + D-Xylulose 5-phosphate <=> D-Fructose 6-phosphate + D-Glyceraldehyde 3-phosphate. D-Fructose 6-phosphate + D-Glyceraldehyde 3-phosphate <=> D-Erythrose 4-phosphate + D-Xylulose 5-phosphate (R01067, EC 2.2.1.1). Catalysed by transketolase: BBPC_0945.
9. D-Fructose 6-phosphate <=> alpha-D-Glucose 6-phosphate. alpha-D-Glucose 6-phosphate <=> D-Fructose 6-phosphate (R13199, EC 5.3.1.9). Catalysed by glucose-6-phosphate isomerase: BBPC_0244.
10. alpha-D-Glucose 6-phosphate <=> beta-D-Glucose 6-phosphate (R02739, EC 5.1.3.15, 5.3.1.9). Catalysed by glucose-6-phosphate 1-epimerase: BBPC_0763; glucose-6-phosphate isomerase: BBPC_0244.

## Valine/isoleucine biosynthesis, pyruvate => valine / 2-oxobutanoate => isoleucine (module M00019, complete in this genome)
1. Pyruvate <=> (S)-2-Acetolactate. (S)-2-Acetolactate + CO2 <=> 2 Pyruvate (R00226, EC 2.2.1.6). Catalysed by acetolactate synthase I/II/III large subunit: BBPC_0227; acetolactate synthase I/III small subunit: BBPC_0226.
2. (S)-2-Acetolactate <=> 3-Hydroxy-3-methyl-2-oxobutanoic acid (R05071, EC 1.1.1.86). Catalysed by ketol-acid reductoisomerase: BBPC_0074, BBPC_0075.
3. 3-Hydroxy-3-methyl-2-oxobutanoic acid => (R)-2,3-Dihydroxy-3-methylbutanoate. (R)-2,3-Dihydroxy-3-methylbutanoate + NADP+ <=> 3-Hydroxy-3-methyl-2-oxobutanoic acid + NADPH + H+ (R04440, EC 1.1.1.86). Catalysed by ketol-acid reductoisomerase: BBPC_0074, BBPC_0075.
* Alternative to steps 2-3: (S)-2-Acetolactate => (R)-2,3-Dihydroxy-3-methylbutanoate. (R)-2,3-Dihydroxy-3-methylbutanoate + NADP+ <=> (S)-2-Acetolactate + NADPH + H+ (R04439, EC 1.1.1.86). Catalysed by ketol-acid reductoisomerase: BBPC_0074, BBPC_0075.
4. (R)-2,3-Dihydroxy-3-methylbutanoate <=> 3-Methyl-2-oxobutanoic acid. (R)-2,3-Dihydroxy-3-methylbutanoate <=> 3-Methyl-2-oxobutanoic acid + H2O (R04441, EC 4.2.1.9). Catalysed by dihydroxy-acid dehydratase: BBPC_0592.
5. 3-Methyl-2-oxobutanoic acid <=> L-Valine. L-Valine + 2-Oxoglutarate <=> 3-Methyl-2-oxobutanoic acid + L-Glutamate (R01214, EC 2.6.1.42). Catalysed by branched-chain amino acid aminotransferase: BBPC_0842.
6. New starting compound: 2-Oxobutanoate <=> (S)-2-Aceto-2-hydroxybutanoate. Pyruvate + 2-Oxobutanoate <=> (S)-2-Aceto-2-hydroxybutanoate + CO2 (R08648, EC 2.2.1.6). Catalysed by acetolactate synthase I/II/III large subunit: BBPC_0227; acetolactate synthase I/III small subunit: BBPC_0226.
7. (S)-2-Aceto-2-hydroxybutanoate <=> (R)-3-Hydroxy-3-methyl-2-oxopentanoate (R05069, EC 1.1.1.86). Catalysed by ketol-acid reductoisomerase: BBPC_0074, BBPC_0075.
8. (R)-3-Hydroxy-3-methyl-2-oxopentanoate => (R)-2,3-Dihydroxy-3-methylpentanoate. (R)-2,3-Dihydroxy-3-methylpentanoate + NADP+ <=> (R)-3-Hydroxy-3-methyl-2-oxopentanoate + NADPH + H+ (R05068, EC 1.1.1.86). Catalysed by ketol-acid reductoisomerase: BBPC_0074, BBPC_0075.
9. (R)-2,3-Dihydroxy-3-methylpentanoate <=> (S)-3-Methyl-2-oxopentanoic acid. (R)-2,3-Dihydroxy-3-methylpentanoate <=> (S)-3-Methyl-2-oxopentanoic acid + H2O (R05070, EC 4.2.1.9). Catalysed by dihydroxy-acid dehydratase: BBPC_0592.
10. (S)-3-Methyl-2-oxopentanoic acid <=> L-Isoleucine. L-Isoleucine + 2-Oxoglutarate <=> (S)-3-Methyl-2-oxopentanoic acid + L-Glutamate (R02199, EC 2.6.1.42). Catalysed by branched-chain amino acid aminotransferase: BBPC_0842.

## De novo purine biosynthesis, PRPP + glutamine => IMP (module M00048, complete in this genome)
1. 5-Phospho-alpha-D-ribose 1-diphosphate + L-Glutamine <=> 5-Phosphoribosylamine. 5-Phosphoribosylamine + Diphosphate + L-Glutamate <=> L-Glutamine + 5-Phospho-alpha-D-ribose 1-diphosphate + H2O (R01072, EC 2.4.2.14). Catalysed by amidophosphoribosyltransferase: BBPC_0573.
2. 5-Phosphoribosylamine <=> 5'-Phosphoribosylglycinamide. ATP + 5-Phosphoribosylamine + Glycine <=> ADP + Orthophosphate + 5'-Phosphoribosylglycinamide (R04144, EC 6.3.4.13). Catalysed by phosphoribosylamine---glycine ligase: BBPC_0571.
3. 5'-Phosphoribosylglycinamide <=> 5'-Phosphoribosyl-N-formylglycinamide. Formate + ATP + 5'-Phosphoribosylglycinamide <=> ADP + Orthophosphate + 5'-Phosphoribosyl-N-formylglycinamide (R06974, EC 6.3.1.21). Catalysed by phosphoribosylglycinamide formyltransferase 2: BBPC_0578.
4. 5'-Phosphoribosyl-N-formylglycinamide <=> 2-(Formamido)-N1-(5'-phosphoribosyl)acetamidine. ATP + 5'-Phosphoribosyl-N-formylglycinamide + L-Glutamine + H2O <=> ADP + Orthophosphate + 2-(Formamido)-N1-(5'-phosphoribosyl)acetamidine + L-Glutamate (R04463, EC 6.3.5.3). Catalysed by phosphoribosylformylglycinamidine synthase: BBPC_0576.
5. 2-(Formamido)-N1-(5'-phosphoribosyl)acetamidine <=> Aminoimidazole ribotide. ATP + 2-(Formamido)-N1-(5'-phosphoribosyl)acetamidine <=> ADP + Orthophosphate + Aminoimidazole ribotide (R04208, EC 6.3.3.1). Catalysed by phosphoribosylformylglycinamidine cyclo-ligase: BBPC_0572.
6. Aminoimidazole ribotide <=> 5-Carboxyamino-1-(5-phospho-D-ribosyl)imidazole. ATP + Aminoimidazole ribotide + HCO3- <=> ADP + Orthophosphate + 5-Carboxyamino-1-(5-phospho-D-ribosyl)imidazole (R07404, EC 6.3.4.18). Catalysed by 5-(carboxyamino)imidazole ribonucleotide synthase: BBPC_0562.
7. 5-Carboxyamino-1-(5-phospho-D-ribosyl)imidazole <=> 1-(5-Phospho-D-ribosyl)-5-amino-4-imidazolecarboxylate (R07405, EC 5.4.99.18). Catalysed by 5-(carboxyamino)imidazole ribonucleotide mutase: BBPC_0561.
8. 1-(5-Phospho-D-ribosyl)-5-amino-4-imidazolecarboxylate <=> 1-(5'-Phosphoribosyl)-5-amino-4-(N-succinocarboxamide)-imidazole. ATP + 1-(5-Phospho-D-ribosyl)-5-amino-4-imidazolecarboxylate + L-Aspartate <=> ADP + Orthophosphate + 1-(5'-Phosphoribosyl)-5-amino-4-(N-succinocarboxamide)-imidazole (R04591, EC 6.3.2.6). Catalysed by phosphoribosylaminoimidazole-succinocarboxamide synthase: BBPC_0577.
9. 1-(5'-Phosphoribosyl)-5-amino-4-(N-succinocarboxamide)-imidazole <=> 1-(5'-Phosphoribosyl)-5-amino-4-imidazolecarboxamide. 1-(5'-Phosphoribosyl)-5-amino-4-(N-succinocarboxamide)-imidazole <=> Fumarate + 1-(5'-Phosphoribosyl)-5-amino-4-imidazolecarboxamide (R04559, EC 4.3.2.2). Catalysed by adenylosuccinate lyase: BBPC_0608.
10. 1-(5'-Phosphoribosyl)-5-amino-4-imidazolecarboxamide <=> 1-(5'-Phosphoribosyl)-5-formamido-4-imidazolecarboxamide. 10-Formyltetrahydrofolate + 1-(5'-Phosphoribosyl)-5-amino-4-imidazolecarboxamide <=> Tetrahydrofolate + 1-(5'-Phosphoribosyl)-5-formamido-4-imidazolecarboxamide (R04560, EC 2.1.2.3). Catalysed by phosphoribosylaminoimidazolecarboxamide formyltransferase / IMP cyclohydrolase: BBPC_0966.
11. 1-(5'-Phosphoribosyl)-5-formamido-4-imidazolecarboxamide <=> IMP. IMP + H2O <=> 1-(5'-Phosphoribosyl)-5-formamido-4-imidazolecarboxamide (R01127, EC 3.5.4.10). Catalysed by phosphoribosylaminoimidazolecarboxamide formyltransferase / IMP cyclohydrolase: BBPC_0966.

## Lysine biosynthesis, succinyl-DAP pathway, aspartate => lysine (module M00016, complete in this genome)
1. L-Aspartate <=> 4-Phospho-L-aspartate. ATP + L-Aspartate <=> ADP + 4-Phospho-L-aspartate (R00480, EC 2.7.2.4). Catalysed by aspartate kinase: BBPC_0149.
2. 4-Phospho-L-aspartate <=> L-Aspartate 4-semialdehyde. L-Aspartate 4-semialdehyde + Orthophosphate + NADP+ <=> 4-Phospho-L-aspartate + NADPH + H+ (R02291, EC 1.2.1.11). Catalysed by aspartate-semialdehyde dehydrogenase: BBPC_0151.
3. L-Aspartate 4-semialdehyde <=> (2S,4S)-4-Hydroxy-2,3,4,5-tetrahydrodipicolinate. L-Aspartate 4-semialdehyde + Pyruvate <=> (2S,4S)-4-Hydroxy-2,3,4,5-tetrahydrodipicolinate + H2O (R10147, EC 4.3.3.7). Catalysed by 4-hydroxy-tetrahydrodipicolinate synthase: BBPC_1436.
4. (2S,4S)-4-Hydroxy-2,3,4,5-tetrahydrodipicolinate <=> 2,3,4,5-Tetrahydrodipicolinate. 2,3,4,5-Tetrahydrodipicolinate + NAD+ + H2O <=> (2S,4S)-4-Hydroxy-2,3,4,5-tetrahydrodipicolinate + NADH + H+ (R04198, EC 1.17.1.8). Catalysed by 4-hydroxy-tetrahydrodipicolinate reductase: BBPC_1439. Alternatively: 2,3,4,5-Tetrahydrodipicolinate + NADP+ + H2O <=> (2S,4S)-4-Hydroxy-2,3,4,5-tetrahydrodipicolinate + NADPH + H+ (R04199, EC 1.17.1.8). Catalysed by 4-hydroxy-tetrahydrodipicolinate reductase: BBPC_1439.
5. 2,3,4,5-Tetrahydrodipicolinate <=> N-Succinyl-2-L-amino-6-oxoheptanedioate. Succinyl-CoA + 2,3,4,5-Tetrahydrodipicolinate + H2O <=> CoA + N-Succinyl-2-L-amino-6-oxoheptanedioate (R04365, EC 2.3.1.117). Catalysed by 2,3,4,5-tetrahydropyridine-2,6-dicarboxylate N-succinyltransferase: BBPC_0496.
6. N-Succinyl-2-L-amino-6-oxoheptanedioate <=> N-Succinyl-LL-2,6-diaminoheptanedioate. N-Succinyl-LL-2,6-diaminoheptanedioate + 2-Oxoglutarate <=> N-Succinyl-2-L-amino-6-oxoheptanedioate + L-Glutamate (R04475, EC 2.6.1.17). Catalysed by acetylornithine/N-succinyldiaminopimelate aminotransferase: BBPC_1040.
7. N-Succinyl-LL-2,6-diaminoheptanedioate <=> LL-2,6-Diaminoheptanedioate. N-Succinyl-LL-2,6-diaminoheptanedioate + H2O <=> Succinate + LL-2,6-Diaminoheptanedioate (R02734, EC 3.5.1.18). Catalysed by succinyl-diaminopimelate desuccinylase: BBPC_0251.
8. LL-2,6-Diaminoheptanedioate <=> meso-2,6-Diaminoheptanedioate (R02735, EC 5.1.1.7). Catalysed by diaminopimelate epimerase: BBPC_1347.
9. meso-2,6-Diaminoheptanedioate <=> L-Lysine. meso-2,6-Diaminoheptanedioate <=> L-Lysine + CO2 (R00451, EC 4.1.1.20). Catalysed by diaminopimelate decarboxylase: BBPC_1569.

## Methionine biosynthesis, aspartate => homoserine => methionine (module M00017, complete in this genome)
1. L-Aspartate <=> 4-Phospho-L-aspartate. Reaction R00480 (BBPC_0149), as in step 1 of module M00016.
2. 4-Phospho-L-aspartate <=> L-Aspartate 4-semialdehyde. Reaction R02291 (BBPC_0151), as in step 2 of module M00016.
3. L-Aspartate 4-semialdehyde <=> L-Homoserine. L-Homoserine + NAD+ <=> L-Aspartate 4-semialdehyde + NADH + H+ (R01773, EC 1.1.1.3). Catalysed by homoserine dehydrogenase: BBPC_1568. Alternatively: L-Homoserine + NADP+ <=> L-Aspartate 4-semialdehyde + NADPH + H+ (R01775, EC 1.1.1.3). Catalysed by homoserine dehydrogenase: BBPC_1568.
4. L-Homoserine <=> O-Succinyl-L-homoserine. Succinyl-CoA + L-Homoserine <=> CoA + O-Succinyl-L-homoserine (R01777, EC 2.3.1.46). Catalysed by homoserine O-succinyltransferase/O-acetyltransferase: BBPC_1587.
5. O-Succinyl-L-homoserine <=> L-Cystathionine. O-Succinyl-L-homoserine + L-Cysteine <=> L-Cystathionine + Succinate (R03260, EC 2.5.1.48). Catalysed by cystathionine gamma-synthase: BBPC_0530.
6. From the product of step 3: L-Homoserine <=> O-Phospho-L-homoserine. ATP + L-Homoserine <=> ADP + O-Phospho-L-homoserine (R01771, EC 2.7.1.39). Catalysed by homoserine kinase: BBPC_1567.
7. O-Phospho-L-homoserine <=> L-Cystathionine. Reaction R13363. No gene is listed for this step.
8. L-Cystathionine <=> L-Homocysteine. L-Cystathionine + H2O <=> L-Homocysteine + Ammonia + Pyruvate (R01286, EC 4.4.1.13). Catalysed by cysteine-S-conjugate beta-lyase: BBPC_0709, BBPC_1354.
9. L-Homocysteine <=> L-Methionine. 5-Methyltetrahydropteroyltri-L-glutamate + L-Homocysteine <=> Tetrahydropteroyltri-L-glutamate + L-Methionine (R04405, EC 2.1.1.14). Catalysed by 5-methyltetrahydropteroyltriglutamate--homocysteine methyltransferase: BBPC_0858.

## De novo pyrimidine biosynthesis, glutamine (+ PRPP) => UMP (module M00051, complete in this genome)
1. L-Glutamine <=> Carbamoyl phosphate. 2 ATP + L-Glutamine + HCO3- + H2O <=> 2 ADP + Orthophosphate + L-Glutamate + Carbamoyl phosphate (R00575, EC 6.3.5.5). Catalysed by carbamoyl-phosphate synthase large subunit: BBPC_0589; carbamoyl-phosphate synthase small subunit: BBPC_0588.
2. Carbamoyl phosphate <=> N-Carbamoyl-L-aspartate. Carbamoyl phosphate + L-Aspartate <=> Orthophosphate + N-Carbamoyl-L-aspartate (R01397, EC 2.1.3.2). Catalysed by aspartate carbamoyltransferase catalytic subunit: BBPC_0861; aspartate carbamoyltransferase regulatory subunit: BBPC_0862.
3. N-Carbamoyl-L-aspartate <=> (S)-Dihydroorotate. (S)-Dihydroorotate + H2O <=> N-Carbamoyl-L-aspartate (R01993, EC 3.5.2.3). Catalysed by dihydroorotase: BBPC_0863.
4. (S)-Dihydroorotate <=> Orotate. (S)-Dihydroorotate + Quinone <=> Orotate + Hydroquinone (R01868, EC 1.3.5.2). Catalysed by dihydroorotate dehydrogenase: BBPC_1463. Alternatively: (S)-Dihydroorotate + NAD+ <=> Orotate + H+ + NADH (R01869, EC 1.3.1.14). Catalysed by dihydroorotate dehydrogenase electron transfer subunit: BBPC_0865; dihydroorotate dehydrogenase (NAD+) catalytic subunit: BBPC_0866.
5. Orotate + 5-Phospho-alpha-D-ribose 1-diphosphate <=> Orotidine 5'-phosphate. Orotidine 5'-phosphate + Diphosphate <=> Orotate + 5-Phospho-alpha-D-ribose 1-diphosphate (R01870, EC 2.4.2.10). Catalysed by orotate phosphoribosyltransferase: BBPC_0867.
6. Orotidine 5'-phosphate <=> UMP. Orotidine 5'-phosphate <=> UMP + CO2 (R00965, EC 4.1.1.23). Catalysed by orotidine-5'-phosphate decarboxylase: BBPC_0590, BBPC_0864.

## Citrate cycle, first carbon oxidation, oxaloacetate => 2-oxoglutarate (module M00010, complete in this genome)
1. Oxaloacetate + Acetyl-CoA <=> Citrate. Citrate + CoA <=> Acetyl-CoA + H2O + Oxaloacetate (R00351, EC 2.3.3.1). Catalysed by citrate synthase: BBPC_0495.
2. Citrate <=> Isocitrate. Citrate <=> cis-Aconitate + H2O (R01325, EC 4.2.1.3). Catalysed by aconitate hydratase: BBPC_1221. Then: Isocitrate <=> cis-Aconitate + H2O (R01900, EC 4.2.1.3). Catalysed by aconitate hydratase: BBPC_1221. Alternatively: Citrate <=> Isocitrate (R01324, EC 4.2.1.3). Catalysed by aconitate hydratase: BBPC_1221.
3. Isocitrate <=> 2-Oxoglutarate. Isocitrate + NADP+ <=> Oxalosuccinate + NADPH + H+ (R01899, EC 1.1.1.42). Catalysed by isocitrate dehydrogenase: BBPC_0884. Then: Oxalosuccinate <=> 2-Oxoglutarate + CO2 (R00268, EC 1.1.1.42). Catalysed by isocitrate dehydrogenase: BBPC_0884. Alternatively: Isocitrate + NADP+ <=> 2-Oxoglutarate + CO2 + NADPH + H+ (R00267, EC 1.1.1.42). Catalysed by isocitrate dehydrogenase: BBPC_0884.

## UDP-MurNAc biosynthesis, Fru-6P => UDP-MurNAc (module M00995, complete in this genome)
1. D-Fructose 6-phosphate <=> D-Glucosamine 6-phosphate. L-Glutamine + D-Fructose 6-phosphate <=> L-Glutamate + D-Glucosamine 6-phosphate (R00768, EC 2.6.1.16). Catalysed by glutamine---fructose-6-phosphate transaminase (isomerizing): BBPC_0509.
2. D-Glucosamine 6-phosphate <=> alpha-D-Glucosamine 1-phosphate. alpha-D-Glucosamine 1-phosphate <=> D-Glucosamine 6-phosphate (R02060, EC 5.4.2.10). Catalysed by phosphoglucosamine mutase: BBPC_1420.
3. alpha-D-Glucosamine 1-phosphate <=> N-Acetyl-alpha-D-glucosamine 1-phosphate. Acetyl-CoA + alpha-D-Glucosamine 1-phosphate <=> CoA + N-Acetyl-alpha-D-glucosamine 1-phosphate (R05332, EC 2.3.1.157). Catalysed by bifunctional UDP-N-acetylglucosamine pyrophosphorylase / glucosamine-1-phosphate N-acetyltransferase: BBPC_0888.
4. N-Acetyl-alpha-D-glucosamine 1-phosphate <=> UDP-N-acetyl-alpha-D-glucosamine. UTP + N-Acetyl-alpha-D-glucosamine 1-phosphate <=> Diphosphate + UDP-N-acetyl-alpha-D-glucosamine (R00416, EC 2.7.7.23). Catalysed by bifunctional UDP-N-acetylglucosamine pyrophosphorylase / glucosamine-1-phosphate N-acetyltransferase: BBPC_0888.
5. UDP-N-acetyl-alpha-D-glucosamine <=> UDP-N-acetyl-3-(1-carboxyvinyl)-D-glucosamine. Phosphoenolpyruvate + UDP-N-acetyl-alpha-D-glucosamine <=> UDP-N-acetyl-3-(1-carboxyvinyl)-D-glucosamine + Orthophosphate (R00660, EC 2.5.1.7). Catalysed by UDP-N-acetylglucosamine 1-carboxyvinyltransferase: BBPC_0192.
6. UDP-N-acetyl-3-(1-carboxyvinyl)-D-glucosamine <=> UDP-N-acetylmuramate. UDP-N-acetylmuramate + NAD+ <=> UDP-N-acetyl-3-(1-carboxyvinyl)-D-glucosamine + NADH + H+ (R03191, EC 1.3.1.98). Catalysed by UDP-N-acetylmuramate dehydrogenase: BBPC_0306. Alternatively: UDP-N-acetylmuramate + NADP+ <=> UDP-N-acetyl-3-(1-carboxyvinyl)-D-glucosamine + NADPH + H+ (R03192, EC 1.3.1.98). Catalysed by UDP-N-acetylmuramate dehydrogenase: BBPC_0306.

## Glycolysis, core module involving three-carbon compounds (module M00002, complete in this genome)
1. Glycerone phosphate <=> D-Glyceraldehyde 3-phosphate. D-Glyceraldehyde 3-phosphate <=> Glycerone phosphate (R01015, EC 5.3.1.1). Catalysed by triosephosphate isomerase (TIM): BBPC_0936.
2. D-Glyceraldehyde 3-phosphate <=> 3-Phospho-D-glyceroyl phosphate. D-Glyceraldehyde 3-phosphate + Orthophosphate + NAD+ <=> 3-Phospho-D-glyceroyl phosphate + NADH + H+ (R01061, EC 1.2.1.12). Catalysed by glyceraldehyde 3-phosphate dehydrogenase (phosphorylating): BBPC_1247.
3. 3-Phospho-D-glyceroyl phosphate <=> 3-Phospho-D-glycerate. ATP + 3-Phospho-D-glycerate <=> ADP + 3-Phospho-D-glyceroyl phosphate (R01512, EC 2.7.2.3). Catalysed by phosphoglycerate kinase: BBPC_0935.
4. 3-Phospho-D-glycerate <=> 2-Phospho-D-glycerate. 2-Phospho-D-glycerate <=> 3-Phospho-D-glycerate (R01518, EC 5.4.2.11). Catalysed by 2,3-bisphosphoglycerate-dependent phosphoglycerate mutase: BBPC_0405, BBPC_0897.
5. 2-Phospho-D-glycerate <=> Phosphoenolpyruvate. 2-Phospho-D-glycerate <=> Phosphoenolpyruvate + H2O (R00658, EC 4.2.1.11). Catalysed by enolase 1/2/3: BBPC_0725.
6. Phosphoenolpyruvate <=> Pyruvate. ATP + Pyruvate <=> ADP + Phosphoenolpyruvate (R00200, EC 2.7.1.40). Catalysed by pyruvate kinase: BBPC_0760.

## Ornithine biosynthesis, glutamate => ornithine (module M00028, complete in this genome)
1. L-Glutamate <=> N-Acetyl-L-glutamate. Acetyl-CoA + L-Glutamate <=> CoA + N-Acetyl-L-glutamate (R00259, EC 2.3.1.1). Catalysed by glutamate N-acetyltransferase / amino-acid N-acetyltransferase: BBPC_1042; N-acetylglutamate synthase: BBPC_1763.
2. N-Acetyl-L-glutamate <=> N-Acetyl-L-glutamate 5-phosphate. ATP + N-Acetyl-L-glutamate <=> ADP + N-Acetyl-L-glutamate 5-phosphate (R02649, EC 2.7.2.8). Catalysed by acetylglutamate kinase: BBPC_1041.
3. N-Acetyl-L-glutamate 5-phosphate <=> N-Acetyl-L-glutamate 5-semialdehyde. N-Acetyl-L-glutamate 5-semialdehyde + Orthophosphate + NADP+ <=> N-Acetyl-L-glutamate 5-phosphate + NADPH + H+ (R03443, EC 1.2.1.38). Catalysed by N-acetyl-gamma-glutamyl-phosphate reductase: BBPC_1043.
4. N-Acetyl-L-glutamate 5-semialdehyde <=> N-Acetylornithine. N-Acetylornithine + 2-Oxoglutarate <=> N-Acetyl-L-glutamate 5-semialdehyde + L-Glutamate (R02283, EC 2.6.1.11). Catalysed by acetylornithine/N-succinyldiaminopimelate aminotransferase: BBPC_1040.
5. N-Acetylornithine <=> L-Ornithine. N-Acetylornithine + L-Glutamate <=> L-Ornithine + N-Acetyl-L-glutamate (R02282, EC 2.3.1.35). Catalysed by glutamate N-acetyltransferase / amino-acid N-acetyltransferase: BBPC_1042.

## Coenzyme A biosynthesis, pantothenate => CoA (module M00120, complete in this genome)
1. Pantothenate <=> D-4'-Phosphopantothenate. ATP + Pantothenate <=> ADP + D-4'-Phosphopantothenate (R03018, EC 2.7.1.33). Catalysed by type III pantothenate kinase: BBPC_0522.
2. D-4'-Phosphopantothenate <=> (R)-4'-Phosphopantothenoyl-L-cysteine. CTP + D-4'-Phosphopantothenate + L-Cysteine <=> CMP + Diphosphate + (R)-4'-Phosphopantothenoyl-L-cysteine (R04231, EC 6.3.2.5). Catalysed by phosphopantothenoylcysteine decarboxylase / phosphopantothenate---cysteine ligase: BBPC_0523.
3. (R)-4'-Phosphopantothenoyl-L-cysteine <=> Pantetheine 4'-phosphate. (R)-4'-Phosphopantothenoyl-L-cysteine <=> Pantetheine 4'-phosphate + CO2 (R03269, EC 4.1.1.36). Catalysed by phosphopantothenoylcysteine decarboxylase / phosphopantothenate---cysteine ligase: BBPC_0523.
4. Pantetheine 4'-phosphate <=> Dephospho-CoA. ATP + Pantetheine 4'-phosphate <=> Diphosphate + Dephospho-CoA (R03035, EC 2.7.7.3). Catalysed by pantetheine-phosphate adenylyltransferase: BBPC_0233.
5. Dephospho-CoA <=> CoA. ATP + Dephospho-CoA <=> ADP + CoA (R00130, EC 2.7.1.24). Catalysed by dephospho-CoA kinase: BBPC_0757.

## C1-unit interconversion, prokaryotes (module M00140, complete in this genome)
1. Tetrahydrofolate <=> 5,10-Methylenetetrahydrofolate. 5,10-Methylenetetrahydrofolate + Glycine + H2O <=> Tetrahydrofolate + L-Serine (R00945, EC 2.1.2.1). Catalysed by glycine hydroxymethyltransferase: BBPC_1004.
2. 5,10-Methylenetetrahydrofolate <=> 5,10-Methenyltetrahydrofolate. 5,10-Methylenetetrahydrofolate + NADP+ <=> 5,10-Methenyltetrahydrofolate + NADPH (R01220, EC 1.5.1.5). Catalysed by methylenetetrahydrofolate dehydrogenase (NADP+) / methenyltetrahydrofolate cyclohydrolase: BBPC_0755.
3. 5,10-Methenyltetrahydrofolate <=> 10-Formyltetrahydrofolate. 5,10-Methenyltetrahydrofolate + H2O <=> 10-Formyltetrahydrofolate + H+ (R01655, EC 3.5.4.9). Catalysed by methylenetetrahydrofolate dehydrogenase (NADP+) / methenyltetrahydrofolate cyclohydrolase: BBPC_0755.
4. 10-Formyltetrahydrofolate <=> Tetrahydrofolate. Tetrahydrofolate + Formate + ATP <=> ADP + Orthophosphate + 10-Formyltetrahydrofolate (R00943, EC 6.3.4.3). Catalysed by formate--tetrahydrofolate ligase: BBPC_0177.

## UDP-Glc biosynthesis, Glc => UDP-Glc (module M00549, complete in this genome)
1. alpha-D-Glucose <=> alpha-D-Glucose 6-phosphate. ATP + alpha-D-Glucose <=> ADP + alpha-D-Glucose 6-phosphate (R01786, EC 2.7.1.2). Catalysed by glucokinase: BBPC_1689. Alternatively: Polyphosphate + alpha-D-Glucose <=> Polyphosphate + alpha-D-Glucose 6-phosphate (R02189, EC 2.7.1.63). Catalysed by polyphosphate glucokinase: BBPC_1070.
2. alpha-D-Glucose 6-phosphate <=> D-Glucose 1-phosphate. D-Glucose 1-phosphate <=> alpha-D-Glucose 6-phosphate (R00959, EC 5.4.2.2). Catalysed by phosphoglucomutase: BBPC_0380.
3. D-Glucose 1-phosphate <=> UDP-glucose. UTP + D-Glucose 1-phosphate <=> Diphosphate + UDP-glucose (R00289, EC 2.7.7.9). Catalysed by UTP--glucose-1-phosphate uridylyltransferase: BBPC_0961.

## Galactose degradation, Leloir pathway, galactose => alpha-D-glucose-1P (module M00632, complete in this genome)
1. D-Galactose <=> alpha-D-Galactose (R10619, EC 5.1.3.3). Catalysed by aldose 1-epimerase: BBPC_1250.
2. alpha-D-Galactose <=> alpha-D-Galactose 1-phosphate. ATP + alpha-D-Galactose <=> ADP + alpha-D-Galactose 1-phosphate (R01092, EC 2.7.1.6). Catalysed by galactokinase: BBPC_1460.
3. alpha-D-Galactose 1-phosphate + UDP-glucose <=> UDP-alpha-D-galactose + D-Glucose 1-phosphate. UDP-glucose + alpha-D-Galactose 1-phosphate <=> D-Glucose 1-phosphate + UDP-alpha-D-galactose (R00955, EC 2.7.7.12). Catalysed by UDPglucose--hexose-1-phosphate uridylyltransferase: BBPC_1461.
4. UDP-alpha-D-galactose <=> UDP-glucose. UDP-glucose <=> UDP-alpha-D-galactose (R00291, EC 5.1.3.2). Catalysed by UDP-glucose 4-epimerase: BBPC_0418.

## Leucine biosynthesis, 2-oxoisovalerate => 2-oxoisocaproate (module M00432, complete in this genome)
1. 3-Methyl-2-oxobutanoic acid + Acetyl-CoA <=> alpha-Isopropylmalate. alpha-Isopropylmalate + CoA <=> Acetyl-CoA + 3-Methyl-2-oxobutanoic acid + H2O (R01213, EC 2.3.3.13). Catalysed by 2-isopropylmalate synthase: BBPC_0155.
2. alpha-Isopropylmalate => (2R,3S)-3-Isopropylmalate. alpha-Isopropylmalate <=> 2-Isopropylmaleate + H2O (R03968, EC 4.2.1.33). Catalysed by 3-isopropylmalate/(R)-2-methylmalate dehydratase large subunit: BBPC_0188; 3-isopropylmalate/(R)-2-methylmalate dehydratase small subunit: BBPC_0189. Then: (2R,3S)-3-Isopropylmalate <=> 2-Isopropylmaleate + H2O (R04001, EC 4.2.1.33). Catalysed by 3-isopropylmalate/(R)-2-methylmalate dehydratase large subunit: BBPC_0188; 3-isopropylmalate/(R)-2-methylmalate dehydratase small subunit: BBPC_0189.
